One subsystem of protein (wtscott31/megasphaera-mjr8396c-gem), a genome-scale metabolic model of an organism or community that the file does not name: 6 reactions and 3 genes.

reaction | equation | compartment | EC | gene rule | PMID
Adenosine ribohydrolase | H2O + Adenosine => Adenine + D-Ribose | cytosol | 3.2.2.1 | WP_003810132.1 or WP_117836906.1 | -
AMP:diphosphate phospho-D-ribosyltransferase | PRPP + Adenine => PPi + H+ + AMP | cytosol | 2.4.2.7 | WP_003809278.1 | -
Adenosine ribohydrolase | H2O + Adenosine <=> Adenine + beta-D-Ribofuranose | cytosol | 3.2.2.1 | WP_003810132.1 or WP_117836906.1 | -
GMP:diphosphate 5-phospho-alpha-D-ribosyltransferase | PRPP + Guanine => PPi + H+ + GMP | cytosol | 2.4.2.22 | WP_003809278.1 | -
1-(5'-Phosphoribosyl)-5-amino-4-imidazolecarboxamide:pyrophosphate phosphoribosyltransferase | PRPP + 5-Amino-4-imidazolecarboxyamide => PPi + H+ + AICAR | cytosol | 2.4.2.7 | WP_003809278.1 | -
adenine phosphoribosyltransferase | PPi + H+ + AICAR <=> PRPP + C04051 | cytosol | 2.4.2.7 | WP_003809278.1 | -

Subsystem: adenine and adenosine salvage II